One subsystem of SRR9220590.asm1 (Gibbons-Lab/2021_microbiome_course_data), a genome-scale metabolic model of an organism or community that the file does not name: 12 reactions and 15 genes.
The model file names no subsystems; reactions are grouped by the subsystem or pathway that their identifiers have in BiGG, VMH, KEGG or MetaCyc, so a group may be only a fragment of its pathway.

- L-Arginine [extracellular space] + ATP [cytosol] + H2O [cytosol] -> ADP [cytosol] + L-Arginine [cytosol] + H+ [cytosol] + Phosphate [cytosol]. L-arginine transport via ABC system (EC 3.6.3.21), encoded by k141_21_17 or k141_37_77 or k141_37_78 or k141_45_11 or k141_67_92 or (k141_100_4 and k141_67_92) or (k141_37_76 and k141_37_77 and k141_37_78). Rhea 29879, 29880; MetaNetX MNXR95952.
- L-Asparagine [extracellular space] + ATP [cytosol] + H2O [cytosol] -> ADP [cytosol] + L-Asparagine [cytosol] + H+ [cytosol] + Phosphate [cytosol]. L-asparagine transport via ABC system, encoded by k141_21_17 or k141_37_77 or k141_37_78 or k141_45_11 or k141_67_92. MetaNetX MNXR96065.
- ATP [cytosol] + Glycine [extracellular space] + H2O [cytosol] -> ADP [cytosol] + Glycine [cytosol] + H+ [cytosol] + Phosphate [cytosol]. Glycine transport via ABC system, encoded by k141_21_17 or k141_37_77 or k141_37_78 or k141_45_11 or k141_67_92. MetaNetX MNXR100367.
- ATP [cytosol] + H2O [cytosol] + L-Lysine [extracellular space] -> ADP [cytosol] + H+ [cytosol] + L-Lysine [cytosol] + Phosphate [cytosol]. L-lysine transport via ABC system (EC 3.6.3.21), encoded by k141_21_17 or k141_37_77 or k141_37_78 or k141_45_11 or k141_67_92. Rhea 29887, 29888; MetaNetX MNXR101265.
- ATP [cytosol] + H2O [cytosol] + Sodium [extracellular space] -> ADP [cytosol] + H+ [cytosol] + Sodium [cytosol] + Phosphate [cytosol]. NAabc, encoded by k141_103_8 or k141_31_55 or k141_80_62.
- ATP [cytosol] + H2O [cytosol] + Nitrate [extracellular space] -> ADP [cytosol] + H+ [cytosol] + Nitrate [cytosol] + Phosphate [cytosol]. NO3abc, encoded by k141_62_27 or k141_62_28.
- ATP [cytosol] + H2O [cytosol] + L-Phenylalanine [extracellular space] -> ADP [cytosol] + H+ [cytosol] + L-Phenylalanine [cytosol] + Phosphate [cytosol]. PHEabc, encoded by k141_21_17 or k141_37_77 or k141_37_78 or k141_45_11 or k141_67_92.
- ATP [cytosol] + H2O [cytosol] + Raffinose [extracellular space] -> ADP [cytosol] + H+ [cytosol] + Phosphate [cytosol] + Raffinose [cytosol]. Raffinose transport via ABC system (import), encoded by k141_17_45 and k141_64_37. MetaNetX MNXR103417.
- ATP [cytosol] + H2O [cytosol] + L-Serine [extracellular space] -> ADP [cytosol] + H+ [cytosol] + Phosphate [cytosol] + L-Serine [cytosol]. L-serine transport via ABC system, encoded by k141_21_17 or k141_37_77 or k141_37_78 or k141_45_11 or k141_67_92. MetaNetX MNXR104351.
- ATP [cytosol] + H2O [cytosol] + L-Threonine [extracellular space] -> ADP [cytosol] + H+ [cytosol] + Phosphate [cytosol] + L-Threonine [cytosol]. L-threonine transport via ABC system, encoded by k141_21_17 or k141_37_77 or k141_37_78 or k141_45_11 or k141_49_5 or k141_67_92. MetaNetX MNXR104849.
- ATP [cytosol] + H2O [cytosol] + L-Tryptophan [extracellular space] -> ADP [cytosol] + H+ [cytosol] + Phosphate [cytosol] + L-Tryptophan [cytosol]. TRPabc, encoded by k141_21_17 or k141_37_77 or k141_37_78 or k141_45_11 or k141_67_92.
- ATP [cytosol] + H2O [cytosol] + L-Tyrosine [extracellular space] -> ADP [cytosol] + H+ [cytosol] + Phosphate [cytosol] + L-Tyrosine [cytosol]. TYRabc, encoded by k141_21_17 or k141_37_77 or k141_37_78 or k141_45_11 or k141_67_92.

Genes: k141_21_17, k141_37_77, k141_37_78, k141_45_11, k141_67_92, k141_100_4, k141_37_76, k141_103_8, k141_31_55, k141_80_62, k141_62_27, k141_62_28, k141_17_45, k141_64_37, k141_49_5

Subsystem: ATP-driven transport